# Cardiolipin Biosynthesis CL(16:1(9Z)/18:0/16:1(9Z)/18:1(9Z)) (SMP0093076, PW094097)

Organism: Rattus norvegicus
Category: Metabolic

## Summary
Cardiolipin (CL) is an important component of the inner mitochondrial membrane where it constitutes about 20% of the total lipid composition. It is essential for the optimal function of numerous enzymes that are involved in mitochondrial energy metabolism (Wikipedia). Cardiolipin biosynthesis occurs mainly in the mitochondria, but there also exists an alternative synthesis route for CDP-diacylglycerol that takes place in the endoplasmic reticulum. This second route may supplement this pathway. All membrane-localized enzymes are coloured dark green in the image. First, dihydroxyacetone phosphate (or glycerone phosphate) from glycolysis is used by the cytosolic enzyme glycerol-3-phosphate dehydrogenase [NAD(+)] to synthesize sn-glycerol 3-phosphate. Second, the mitochondrial outer membrane enzyme glycerol-3-phosphate acyltransferase esterifies an acyl-group to the sn-1 position of sn-glycerol 3-phosphate to form 1-acyl-sn-glycerol 3-phosphate (lysophosphatidic acid or LPA). Third, the enzyme 1-acyl-sn-glycerol-3-phosphate acyltransferase converts LPA into phosphatidic acid (PA or 1,2-diacyl-sn-glycerol 3-phosphate) by esterifying an acyl-group to the sn-2 position of the glycerol backbone. PA is then transferred to the inner mitochondrial membrane to continue cardiolipin synthesis. Fourth, magnesium-dependent phosphatidate cytidylyltransferase catalyzes the conversion of PA into CDP-diacylglycerol. Fifth, CDP-diacylglycerol--glycerol-3-phosphate 3-phosphatidyltransferase synthesizes phosphatidylglycerophosphate (PGP). Sixth, phosphatidylglycerophosphatase and protein-tyrosine phosphatase dephosphorylates PGP to form phosphatidylglycerol (PG). Last, cardiolipin synthase catalyzes the synthesis of cardiolipin by transferring a phosphatidyl group from a second CDP-diacylglycerol to PG. It requires a divalent metal cation cofactor.

## Proteins
Phosphatidate cytidylyltransferase (Cds2, G3V8W2); Phosphatidylglycerophosphatase and protein-tyrosine phosphatase 1 (Ptpmt1, G3V7B6); CDP-diacylglycerol--glycerol-3-phosphate 3-phosphatidyltransferase (Pgs1, D4A5W8); Cardiolipin synthase (CMP-forming) (Crls1, Q5U2V5); Glycerol-3-phosphate dehydrogenase [NAD(+)] (Gpd1l, D3ZAP9); Glycerol-3-phosphate acyltransferase 2, mitochondrial (Gpat2, D3ZI76); 1-acylglycerol-3-phosphate O-acyltransferase 1

## Metabolites
CDP-DG(16:1(9Z)/18:0); CDP-DG(16:1(9Z)/18:1(9Z)); CL(16:1(9Z)/18:0/16:1(9Z)/18:1(9Z)); Coenzyme A; Cytidine monophosphate; Cytidine triphosphate; Dihydroxyacetone phosphate; Glycerol 3-phosphate; Hydrogen Ion; LPA(16:1(9Z)/0:0); NAD; NADH; PA(16:1(9Z)/18:0); PG(16:1(9Z)/18:0); PGP(16:1(9Z)/18:0); Palmitoleyl-CoA; Phosphate; Pyrophosphate; Stearoyl-CoA; Water

## Reactions and transport
1. NADH + Dihydroxyacetone phosphate + Hydrogen Ion => NAD + Glycerol 3-phosphate; catalysed by Glycerol-3-phosphate dehydrogenase [NAD(+)], cytoplasmic (Gpd1l)
2. Palmitoleyl-CoA + Glycerol 3-phosphate => Coenzyme A + LPA(16:1(9Z)/0:0); catalysed by Glycerol-3-phosphate acyltransferase 2, mitochondrial (Gpat2)
3. Stearoyl-CoA + LPA(16:1(9Z)/0:0) => Coenzyme A + PA(16:1(9Z)/18:0); catalysed by 1-acylglycerol-3-phosphate O-acyltransferase 1
4. Transport: PA(16:1(9Z)/18:0) [Mitochondrial Outer Membrane] => PA(16:1(9Z)/18:0) [Mitochondrial Inner Membrane]
5. PA(16:1(9Z)/18:0) + Cytidine triphosphate => Pyrophosphate + CDP-DG(16:1(9Z)/18:0); catalysed by Phosphatidate cytidylyltransferase (Cds2); EC 2.7.7.41
6. CDP-DG(16:1(9Z)/18:0) + Glycerol 3-phosphate => PGP(16:1(9Z)/18:0) + Cytidine monophosphate; catalysed by CDP-diacylglycerol--glycerol-3-phosphate 3-phosphatidyltransferase (Pgs1); EC 2.7.8.5
7. PGP(16:1(9Z)/18:0) + Water => PG(16:1(9Z)/18:0) + Phosphate; catalysed by Phosphatidylglycerophosphatase and protein-tyrosine phosphatase 1 (Ptpmt1)
8. PG(16:1(9Z)/18:0) + CDP-DG(16:1(9Z)/18:1(9Z)) => Cytidine monophosphate + CL(16:1(9Z)/18:0/16:1(9Z)/18:1(9Z)); catalysed by Cardiolipin synthase (CMP-forming) (Crls1)

## Linked pathways
Glycolysis via Dihydroxyacetone phosphate